Reactions with no subsystem in Escherichia coli KTE129
Subsystem of AGORA2 Escherichia coli KTE129, a genome-scale metabolic model of Escherichia coli KTE129, version 2.01. It holds 39 reactions and 18 genes.

1. ATP synthase (four protons for one ATP), periplasmatic
   ADP [cytosol] + 4 H+ [periplasm] + phosphate [cytosol] => ATP [cytosol] + H2O [cytosol] + 3 H+ [cytosol]

2. cytochrome oxidase bd (ubiquinol-8: 2 protons), periplasmatic
   2 H+ [cytosol] + 0.5 O2 [cytosol] + Ubiquinol-8 [cytosol] => H2O [cytosol] + 2 H+ [periplasm] + Ubiquinone-8 [cytosol]

3. formate dehydrogenase (quinone-8: 2 protons), periplasmatic
   Formate [cytosol] + 3 H+ [cytosol] + Ubiquinone-8 [cytosol] => CO2 [cytosol] + 2 H+ [periplasm] + Ubiquinol-8 [cytosol]

4. FMNH2-dependent monooxygenase, EC 1.14.14.5
   Reduced FMN + Isethionic acid + O2 => FMN + glycolaldehyde + H2O + H+ + Sulfite  (cytosol)
   Genes: WP_000055973.1 or WIS_RS19735
   MetaNetX MNXR82815

5. FMNH2-dependent monooxygenase (methanesulfonate), EC 1.14.14.34, 1.14.14.5, 1.14.14.
   Reduced FMN + methanesulfonate + O2 => formaldehyde + FMN + H2O + H+ + Sulfite  (cytosol)
   Genes: WIS_RS19735 or WP_000055973.1
   MetaNetX MNXR82816

6. FMNH2-dependent monooxygenase (ethanesulfonate)
   ethanesulfonate + Reduced FMN + O2 => Acetaldehyde + FMN + H2O + H+ + Sulfite  (cytosol)
   Genes: WIS_RS19735 or WP_000055973.1
   MetaNetX MNXR82817

7. FMNH2-dependent monooxygenase (butanesulfonate), EC 1.14.14.5
   butanesulfonate + Reduced FMN + O2 => Butanal + FMN + H2O + H+ + Sulfite  (cytosol)
   Genes: WIS_RS19735 or WP_000055973.1
   MetaNetX MNXR82818

8. FMN-dependent monooxygenase (hexanesulfonate)
   Reduced FMN + hexanesulfonate + O2 => FMN + H2O + H+ + hexanal + Sulfite  (cytosol)
   Genes: WP_000055973.1 or WIS_RS19735
   MetaNetX MNXR94327

9. FMNH2-dependent monooxygenase (sulfoacetate)
   Reduced FMN + O2 + sulfoacetate => FMN + glyoxylate + H2O + H+ + Sulfite  (cytosol)
   Genes: WP_000055973.1 or WIS_RS19735
   MetaNetX MNXR82820

10. Fe2 NAD oxidoreductase
   2 Fe2+ + H+ + NAD+ <=> 2 Fe3+ + NADH  (cytosol)
   Genes: WIS_RS20330
   MetaNetX MNXR7459

11. bio1
   0.0030965 10-Formyltetrahydrofolate + 0.0030965 2-Demethylmenaquinone 8 + 0.0030965 5-Methyltetrahydrofolate + 0.0030965 acyl carrier protein + 0.025011 Peptidoglycan polymer (n subunits) + 0.0030965 Adenosylcobalamin + 0.42793 L-alanine + 0.0030965 S-Adenosyl-L-methionine + 0.2467 L-arginine + 0.20083 L-asparagine + 0.20083 L-aspartate + 40.1102 ATP + 0.0030965 calcium(2+) + 0.0030965 Chloride + 0.010648 cardiolipin (tetraoctadecanoyl, n-C18:0) + 0.010648 cardiolipin (14-methyl-hexadecanoyl, anteiso-C17) + 0.010648 cardiolipin (15-methyl-hexadecanoyl, iso-C17) + 0.0030965 CoA + 0.0030965 Co2+ + 0.025011 core oligosaccharide lipid A + 0.084104 CTP + 0.0030965 Cu2+ + 0.076147 L-cysteine + 0.015796 dATP + 0.016245 dCTP + 0.016245 dGTP + DNA replication + 0.02504 dTDP-L-rhamnose + 0.015796 dTTP + 0.0030965 FAD + 0.0030965 Fe2+ + 0.0030965 Fe3+ + 0.21909 L-glutamine + 0.21909 L-glutamate + 0.50987 Glycine + 0.0030965 Reduced glutathione + 0.13541 GTP + 35.5403 H2O + 0.079264 L-histidine + 0.2418 L-isoleucine + 0.0030965 potassium + 0.02504 KDO(2)-lipid IV(A) with laurate + 0.37539 L-leucine + 0.28544 L-lysine + 0.1278 L-methionine + 0.0030965 magnesium + 0.0030965 Mn2+ + 0.0030965 Menaquinone 8 + 0.0030965 NAD+ + 0.0030965 NADP+ + 0.010648 phosphatidylethanolamine (dioctadecanoyl, n-C18:0) + 0.010648 Phosphatidylethanolamine (14-methyl-hexadecanoyl, anteiso-C17) + 0.010648 Phosphatidylethanolamine (15-methyl-hexadecanoyl, iso-C17) + 0.010648 Phosphatidylglycerol (dioctadecanoyl, n-C18:0) + 0.010648 Phosphatidylglycerol (14-methyl-hexadecanoyl, anteiso-C17) + 0.010648 Phosphatidylglycerol (15-methyl-hexadecanoyl, iso-C17) + 0.15452 L-phenylalanine + 0.0030965 Protoheme + 0.18435 L-proline + Protein biosynthesis + 0.0030965 Putrescine + 0.0030965 Pyridoxal 5-phosphate + 0.0030965 Ubiquinone-8 + 0.0030965 Riboflavin + RNA transcription + 0.17946 L-serine + 0.0030965 Siroheme + 0.0030965 sulfate + 0.0030965 Spermidine + 0.0030965 5,6,7,8-Tetrahydrofolate + 0.0030965 Thiamine diphosphate + 0.21107 L-threonine + 0.047202 L-tryptophan + 0.12068 L-tyrosine + 0.025011 Undecaprenyl diphosphate + 0.090832 UTP + 0.35223 L-valine + 0.0030965 Zinc => 0.025011 Peptidoglycan polymer (n-1 subunits) + 40 ADP + 0.0030965 apoprotein + Produced biomass + 0.0030965 Cobinamide + 0.0030965 5,6-Dimethylbenzimidazole + 40 H+ + 39.9969 phosphate + 0.4846 Diphosphate  (cytosol)

12. flavin reductase (NAD), EC 1.5.1.36, 1.5.1.41
   H+ + NADH + Riboflavin => NAD+ + Reduced riboflavin  (cytosol)
   Genes: WIS_RS21730
   MetaNetX MNXR82867

13. frdo, EC 1.18.1.2
   Reduced ferredoxin + NADP+ => Oxidized ferredoxin + H+ + NADPH  (cytosol)
   Genes: WP_000796345.1 or WIS_RS03885

14. hydrogen:ferredoxin oxidoreductase, EC 1.12.7.2
   Reduced ferredoxin => Oxidized ferredoxin + Hydrogen  (cytosol)

15. hydrogenase (ubiquinone-8: 2 protons), periplasmatic
   Hydrogen [cytosol] + 2 H+ [cytosol] + Ubiquinone-8 [cytosol] => 2 H+ [periplasm] + Ubiquinol-8 [cytosol]

16. Hydrogenase (menaquinone8: 2 protons), periplasmatic
   Hydrogen [cytosol] + 2 H+ [cytosol] + Menaquinone 8 [cytosol] => 2 H+ [periplasm] + Menaquinol 8 [cytosol]

17. Cytochrome oxidase, proton pump (Menaquinol), periplasmatic
   4 H+ [cytosol] + Menaquinol 8 [cytosol] + 0.5 O2 [cytosol] => H2O [cytosol] + 4 H+ [periplasm] + Menaquinone 8 [cytosol]

18. NADH dehydrogenase (menaquinone-8 & 0 protons), EC 1.6.5.3
   H+ + Menaquinone 8 + NADH => Menaquinol 8 + NAD+  (cytosol)
   Genes: WIS_RS18990 or WP_001295966.1
   MetaNetX MNXR83428

19. cytochrome oxidase bd (menaquinol-8: 2 protons), periplasmatic
   2 H+ [cytosol] + Menaquinol 8 [cytosol] + 0.5 O2 [cytosol] => H2O [cytosol] + 2 H+ [periplasm] + Menaquinone 8 [cytosol]

20. Dimethyl sulfoxide reductase (Menaquinol 8), EC 1.8.5.3
   Dimethyl sulfoxide + Menaquinol 8 => Dimethyl sulfide + H2O + Menaquinone 8  (cytosol)
   Genes: WIS_RS19920 and WIS_RS19915 and WIS_RS19910
   MetaNetX MNXR26703

21. Dimethyl sulfoxide reductase (Menaquinol), periplasmatic
   Dimethyl sulfoxide [periplasm] + Menaquinol 8 [cytosol] => Dimethyl sulfide [periplasm] + H2O [periplasm] + Menaquinone 8 [cytosol]

22. Ammonia-forming cytochrome c nitrite reductase, periplasmic (Menaquinol), periplasmatic
   2 H+ [periplasm] + 3 Menaquinol 8 [cytosol] + Nitrite [periplasm] => 2 H2O [periplasm] + 3 Menaquinone 8 [cytosol] + Ammonium [periplasm]

23. Nitrate reductase (Menaquinol-8), periplasmatic
   2 H+ [cytosol] + Menaquinol 8 [cytosol] + Nitrate [cytosol] => H2O [cytosol] + 2 H+ [periplasm] + Menaquinone 8 [cytosol] + Nitrite [cytosol]

24. Cytochrome c nitrite reductase, EC 1.7.2.2
   6 Ferricytochrome c + 2 H2O + Ammonium <=> 6 Ferrocytochrome C + 8 H+ + Nitrite  (cytosol)
   Genes: WIS_RS28295 or WIS_RS03070
   MetaNetX MNXR93873

25. Respiratory nitrate reductase, periplasmic (Menaquinol), periplasmatic
   Menaquinol 8 [cytosol] + Nitrate [periplasm] => H2O [periplasm] + Menaquinone 8 [cytosol] + Nitrite [periplasm]

26. Ammonia-forming cytochrome c nitrite reductase, periplasmic (Ubiquinol), periplasmatic
   2 H+ [periplasm] + Nitrite [periplasm] + 3 Ubiquinol-8 [cytosol] => 2 H2O [periplasm] + Ammonium [periplasm] + 3 Ubiquinone-8 [cytosol]

27. Trimethylamine N-oxide reductase (menaquinol 8), EC 1.6.6.9
   H+ + Menaquinol 8 + Trimethylamine N-oxide => H2O + Menaquinone 8 + trimethylamine  (cytosol)
   Genes: WIS_RS19920 and WIS_RS19910 and WIS_RS19915
   MetaNetX MNXR26708

28. Trimethylamine N-oxide reductase menaquinol 8 (extracellular) irreversible, periplasmatic
   H+ [periplasm] + Menaquinol 8 [cytosol] + Trimethylamine N-oxide [periplasm] => H2O [periplasm] + Menaquinone 8 [cytosol] + trimethylamine [periplasm]

29. Trimethylamine N-oxide reductase demethylmenaquinol 8 (extracellular), periplasmatic
   2-Demethylmenaquinol 8 [cytosol] + H+ [periplasm] + Trimethylamine N-oxide [periplasm] <=> 2-Demethylmenaquinone 8 [cytosol] + H2O [periplasm] + trimethylamine [periplasm]

30. Hydrogenase (Demethylmenaquinone-8: 2 protons), EC 1.12.99.6
   2-Demethylmenaquinone 8 + Hydrogen => 2-Demethylmenaquinol 8  (cytosol)
   Genes: (WIS_RS19590 or WIS_RS08905) and (WIS_RS08920 or WIS_RS19585)
   MetaNetX MNXR69268

31. Dimethyl sulfoxide reductase (Demethylmenaquinol 8), EC 1.8.5.3
   2-Demethylmenaquinol 8 + Dimethyl sulfoxide => 2-Demethylmenaquinone 8 + Dimethyl sulfide + H2O  (cytosol)
   Genes: WIS_RS19915 and WIS_RS19910 and WIS_RS19920
   MetaNetX MNXR26772

32. NADH dehydrogenase (demethylmenaquinone-8 & 0 protons), EC 1.6.5.3
   2-Demethylmenaquinone 8 + H+ + NADH => 2-Demethylmenaquinol 8 + NAD+  (cytosol)
   Genes: WP_001295966.1 or WIS_RS18990
   MetaNetX MNXR26765

33. Dimethyl sulfoxide reductase (2-demethylmenaquinone), periplasmatic
   2-Demethylmenaquinol 8 [cytosol] + Dimethyl sulfoxide [periplasm] => 2-Demethylmenaquinone 8 [cytosol] + Dimethyl sulfide [periplasm] + H2O [periplasm]

34. Trimethylamine N-oxide reductase (demethylmenaquinol 8), EC 1.6.6.9
   2-Demethylmenaquinol 8 + H+ + Trimethylamine N-oxide => 2-Demethylmenaquinone 8 + H2O + trimethylamine  (cytosol)
   Genes: WIS_RS19910 and WIS_RS19915 and WIS_RS19920
   MetaNetX MNXR26771

35. NADH dehydrogenase (ubiquinone-8 ), EC 1.6.5.3
   H+ + NADH + Ubiquinone-8 => NAD+ + Ubiquinol-8  (cytosol)
   Genes: WIS_RS18990 or WP_001295966.1
   MetaNetX MNXR83430

36. NADH dehydrogenase (ubiquinone-8 & 3.5 protons), periplasmatic
   4.5 H+ [cytosol] + NADH [cytosol] + Ubiquinone-8 [cytosol] => 3.5 H+ [periplasm] + NAD+ [cytosol] + Ubiquinol-8 [cytosol]

37. Nitrate reductase (Ubiquinol-8), periplasmatic
   2 H+ [cytosol] + Nitrate [cytosol] + Ubiquinol-8 [cytosol] => H2O [cytosol] + 2 H+ [periplasm] + Nitrite [cytosol] + Ubiquinone-8 [cytosol]

38. Respiratory nitrate reductase, periplasmic (Ubiquinol), periplasmatic
   Nitrate [periplasm] + Ubiquinol-8 [cytosol] => H2O [periplasm] + Nitrite [periplasm] + Ubiquinone-8 [cytosol]

39. sn-glycerol 3-phosphate:quinone oxidoreductase
   Glycerol 3-phosphate + Chinone <=> Dihydroxyacetone phosphate + Hydroquinone  (cytosol)
   Genes: WP_001539953.1